A KEGG organism pathway
Organism: Dehalococcoides mccartyi GY50 (Prokaryotes > Bacteria > Chloroflexota > Dehalococcoides)
Projected from a reference pathway through KEGG orthologs, so not all of it need apply to this organism.

## Reactions
* Phosphatidate => CDP-diacylglycerol. CTP + Phosphatidate <=> Diphosphate + CDP-diacylglycerol (R01799, EC 2.7.7.41). Catalysed by phosphatidate cytidylyltransferase: cdsA (GY50_0297).
* sn-Glycerol 3-phosphate <=> Glycerone phosphate. sn-Glycerol 3-phosphate + NAD+ <=> Glycerone phosphate + NADH + H+ (R00842, EC 1.1.1.94). Catalysed by glycerol-3-phosphate dehydrogenase (NAD(P)+): gpsA (GY50_1235).
* sn-Glycerol 3-phosphate <=> Glycerone phosphate. sn-Glycerol 3-phosphate + NADP+ <=> Glycerone phosphate + NADPH + H+ (R00844, EC 1.1.1.94). Catalysed by glycerol-3-phosphate dehydrogenase (NAD(P)+): gpsA.
* sn-Glycerol 3-phosphate => 1-Acyl-sn-glycerol 3-phosphate. Acyl phosphate + sn-Glycerol 3-phosphate <=> 1-Acyl-sn-glycerol 3-phosphate + Orthophosphate (R12241, EC 2.3.1.275). Catalysed by acyl phosphate:glycerol-3-phosphate acyltransferase: GY50_0009, plsY (GY50_1505), plsY (GY50_0847), GY50_1277, plsY (GY50_1234).

The pathway described above: Glycerophospholipid metabolism - Dehalococcoides mccartyi GY50
KEGG pathway dmg00564
Class: Metabolism > Lipid metabolism
